One subsystem of Citrus_clementina_SEED_model (dengxiao01/model_contorl), a genome-scale metabolic model of Citrus x clementina: 11 reactions and 5 genes.
The model file names no subsystems; reactions are grouped by the subsystem or pathway that their identifiers have in BiGG, VMH, KEGG or MetaCyc, so a group may be only a fragment of its pathway.

1. ATP thiamine diphosphotransferase, EC 2.7.6.2
   ATP + Thiamin -> AMP + TPP + H+  (cytosol_0)
   Genes: Ciclev10021279m

2. ATP thiamine diphosphate phosphotransferase, EC 2.7.4.15, 2.7.6.2
   ATP + TPP <-> ADP + Thiamin triphosphate  (cytosol_0)
   Genes: unknown gene

3. Thiamin-triphosphate phosphohydrolase, EC 3.6.1.28
   H2O + Thiamin triphosphate -> Phosphate + TPP + H+  (cytosol_0)
   Genes: unknown gene

4. thiamin monophosphate phosphohydrolase, EC 3.1.3.-, 3.1.3.100, 3.1.3.2
   Phosphate + Thiamin <-> H2O + Thiamine phosphate  (cytosol_0)
   Genes: unknown gene

5. thiamin monophosphate phosphohydrolase d0, EC 3.1.3.-, 3.1.3.100, 3.1.3.2
   Phosphate + Thiamin <-> H2O + Thiamine phosphate  (stroma_0)
   Genes: unknown gene

6. ATP:4-amino-5-hydroxymethyl-2-methylpyrimidine 5-phosphotransferase, EC 2.7.1.49
   ATP + Toxopyrimidine -> ADP + H+ + 4-Amino-5-phosphomethyl-2-methylpyrimidine  (stroma_0)
   Genes: Ciclev10000782m

7. ATP:4-amino-2-methyl-5-phosphomethylpyrimidine phosphotransferase, EC 2.7.4.7
   ATP + H+ + 4-Amino-5-phosphomethyl-2-methylpyrimidine <-> ADP + 4-Amino-2-methyl-5-diphosphomethylpyrimidine  (stroma_0)
   Genes: Ciclev10000782m or Ciclev10000782m

8. 2 methyl 4 amino 5 hydroxymethylpyrimidine diphosphate 4 methyl 5 2 phosphoethyl thiazole 2 methyl 4 aminopyridine 5 methenyltransferase d0, EC 2.5.1.3
   4-Methyl-5--2-phosphoethyl-thiazole + 4-Amino-2-methyl-5-diphosphomethylpyrimidine -> PPi + Thiamine phosphate  (stroma_0)
   Genes: Ciclev10000782m

9. thiC gene name d0, EC 4.1.99.17
   S-Adenosyl-L-methionine + AIR <-> Formate + L-Methionine + 2 H+ + CO + 4-Amino-5-phosphomethyl-2-methylpyrimidine + 5'-Deoxyadenosine  (stroma_0)
   Genes: unknown gene

10. ATP:4-methyl-5-(2-hydroxyethyl)-thiazole 2-phosphotransferase, EC 2.7.1.50
   ATP + 4-Methyl-5--2-hydroxyethyl-thiazole -> ADP + H+ + 4-Methyl-5--2-phosphoethyl-thiazole  (cytosol_0)
   Genes: unknown gene

11. 1-Deoxy-D-xylulose-5-phosphate pyruvate-lyase (carboxylating), EC 2.2.1.7
   Pyruvate + H+ + Glyceraldehyde3-phosphate -> CO2 + 1-deoxy-D-xylulose5-phosphate  (stroma_0)
   Genes: Ciclev10024949m or Ciclev10007595m or Ciclev10004432m

Subsystem: Thiamine metabolism